Cofactor and Prosthetic Group Biosynthesis in an organism or community that the file does not name
Subsystem of SyringaeB728a (uditakankananonononono/mega27-02-virtual-cell), a genome-scale metabolic model of an organism or community that the file does not name. It holds 131 reactions and 133 genes.
The model file names no subsystems; reactions are grouped by the subsystem or pathway that their identifiers have in BiGG, VMH, KEGG or MetaCyc, so a group may be only a fragment of its pathway.

1. 4-amino-4-deoxychorismate synthase (ADCS), EC 2.6.1.85
   Chorismate + L-Glutamine → 4-amino-4-deoxychorismate + L-Glutamate  (cytosol)
   Genes: Psyr_2080
   Rhea 11672, 11673; KEGG R01716; MetaNetX MNXR95440

2. 4-aminobenzoate synthase (ADCL), EC 4.1.3.38
   4-amino-4-deoxychorismate → 4-Aminobenzoate + H+ + Pyruvate  (cytosol)
   Genes: Psyr_1650
   Rhea 16201, 16202; KEGG R05553; MetaNetX MNXR95436

3. 1-deoxy-D-xylulose 5-phosphate synthase (DXPS), EC 2.2.1.7
   Glyceraldehyde 3-phosphate + H+ + Pyruvate → CO2 + 1-deoxy-D-xylulose 5-phosphate  (cytosol)
   Genes: Psyr_0604
   Rhea 12605, 12606; KEGG R05636; MetaNetX MNXR97831

4. 1-deoxy-D-xylulose reductoisomerase (DXPRIi), EC 1.1.1.267
   1-deoxy-D-xylulose 5-phosphate + H+ + Nicotinamide adenine dinucleotide phosphate - reduced → 2-C-methyl-D-erythritol 4-phosphate + Nicotinamide adenine dinucleotide phosphate  (cytosol)
   Genes: Psyr_1349
   Rhea 13717, 13718; KEGG R05688; MetaNetX MNXR97830

5. 2-C-methyl-D-erythritol 4-phosphate cytidylyltransferase (MEPCT), EC 2.7.7.60
   2-C-methyl-D-erythritol 4-phosphate + CTP + H+ → 4-(cytidine 5'-diphospho)-2-C-methyl-D-erythritol + Diphosphate  (cytosol)
   Genes: Psyr_1365
   Rhea 13429, 13430; KEGG R05633; MetaNetX MNXR96807

6. 4-(cytidine 5'-diphospho)-2-C-methyl-D-erythritol kinase (CDPMEK), EC 2.7.1.148
   4-(cytidine 5'-diphospho)-2-C-methyl-D-erythritol + ATP → 2-phospho-4-(cytidine 5'-diphospho)-2-C-methyl-D-erythritol + ADP + H+  (cytosol)
   Genes: Psyr_0945
   Rhea 18437, 18438; KEGG R05634; MetaNetX MNXR96558

7. 2-C-methyl-D-erythritol 2,4-cyclodiphosphate synthase (MECDPS), EC 4.6.1.12
   2-phospho-4-(cytidine 5'-diphospho)-2-C-methyl-D-erythritol → 2-C-methyl-D-erythritol 2,4-cyclodiphosphate + CMP  (cytosol)
   Rhea 23864, 23865; KEGG R05637; MetaNetX MNXR101424

8. Pyridoxine 5'-phosphate synthase (PDX5PS)
   1-deoxy-D-xylulose 5-phosphate + Nicotinamide adenine dinucleotide + O-Phospho-4-hydroxy-L-threonine → CO2 + 2 H2O + H+ + Nicotinamide adenine dinucleotide - reduced + Pyridoxine 5'-phosphate + Phosphate  (cytosol)
   Genes: Psyr_3948 and Psyr_4626
   MetaNetX MNXR102439

9. Pyridoxine 5'-phosphate oxidase (PDX5POi), EC 1.4.3.5
   O2 + Pyridoxine 5'-phosphate → Hydrogen peroxide + Pyridoxal 5'-phosphate  (cytosol)
   Genes: Psyr_3853
   Rhea 15149, 15150; KEGG R00278; MetaNetX MNXR102438

10. D-alanine transaminase (ALATA_D2)
   D-Alanine + Pyridoxal 5'-phosphate → Pyridoxamine 5'-phosphate + Pyruvate  (cytosol)
   Genes: Psyr_3557
   Rhea 28562, 28563; KEGG R01147; MetaNetX MNXR95697

11. Hypothetical enyme (HYPOE), EC 3.1.3.74
   H2O + Pyridoxamine 5'-phosphate → Phosphate + Pyridoxamine  (cytosol)
   Rhea 25135, 25136; KEGG R02494; MetaNetX MNXR100763

12. Pyridoxamine kinase (PYDAMK), EC 2.7.1.35
   ATP + Pyridoxamine → ADP + H+ + Pyridoxamine 5'-phosphate  (cytosol)
   Genes: Psyr_5070
   Rhea 25104, 25105; KEGG R02493; MetaNetX MNXR103357

13. Pyridoxamine 5'-phosphate oxidase (PYAM5PO), EC 1.4.3.5
   H2O + O2 + Pyridoxamine 5'-phosphate → Hydrogen peroxide + Ammonium + Pyridoxal 5'-phosphate  (cytosol)
   Genes: Psyr_3853
   Rhea 15817, 15818; KEGG R00277; MetaNetX MNXR103355

14. Alanine transaminase (ALATA_L2)
   L-Alanine + Pyridoxal 5'-phosphate → Pyridoxamine 5'-phosphate + Pyruvate  (cytosol)
   Genes: Psyr_3557
   Rhea 30023, 30024; MetaNetX MNXR95699

15. Pyridoxal 5-phosphate phosphatase (PYDXPP), EC 3.1.3.74
   H2O + Pyridoxal 5'-phosphate → Phosphate + Pyridoxal  (cytosol)
   Genes: Psyr_2987
   Rhea 20533, 20534; KEGG R00173; MetaNetX MNXR103368

16. Pyridoxal kinase (PYDXK), EC 2.7.1.35
   ATP + Pyridoxal → ADP + H+ + Pyridoxal 5'-phosphate  (cytosol)
   Genes: Psyr_5070
   Rhea 10224, 10225; KEGG R00174; MetaNetX MNXR103361

17. Thiazole phosphate synthesis (THZPSN)
   ATP + L-Cysteine + 1-deoxy-D-xylulose 5-phosphate + L-Tyrosine → 4-Hydroxy-benzyl alcohol + 4-Methyl-5-(2-phosphoethyl)-thiazole + L-Alanine + AMP + CO2 + H2O + H+ + Diphosphate  (cytosol)
   Genes: Psyr_1333 or (Psyr_0134 and Psyr_4740 and Psyr_4741 and Psyr_4816) or (Psyr_1237 and Psyr_4740 and Psyr_4741 and Psyr_4816)
   MetaNetX MNXR104858

18. Thiamine-phosphate diphosphorylase (TMPPP), EC 2.5.1.3
   2-Methyl-4-amino-5-hydroxymethylpyrimidine diphosphate + 4-Methyl-5-(2-phosphoethyl)-thiazole + H+ → Diphosphate + Thiamin monophosphate  (cytosol)
   Genes: Psyr_4341
   Rhea 22328, 22329; KEGG R03223; MetaNetX MNXR104908

19. Thiamine-phosphate kinase (TMPK), EC 2.7.4.16
   ATP + Thiamin monophosphate → ADP + Thiamine diphosphate  (cytosol)
   Genes: Psyr_4457
   Rhea 15913, 15914; KEGG R00617; MetaNetX MNXR104907

20. Thiamin pyrophosphatase (TDP), EC 3.6.1.-, 3.6.1.15
   H2O + Thiamine diphosphate → H+ + Phosphate + Thiamin monophosphate  (cytosol)
   Genes: Psyr_0472 or Psyr_2404 or Psyr_3189
   Rhea 27998, 27999; KEGG R00615; MetaNetX MNXR104756

21. 8-amino-7-oxononanoate synthase (AOXSr), EC 2.3.1.47
   L-Alanine + H+ + Pimeloyl-CoA ⇌ 8-Amino-7-oxononanoate + CO2 + Coenzyme A  (cytosol)
   Rhea 20712, 20713; KEGG R03210; MetaNetX MNXR95854

22. Adenosylmethionine-8-amino-7-oxononanoate transaminase (AMAOTr), EC 2.6.1.62
   8-Amino-7-oxononanoate + S-Adenosyl-L-methionine ⇌ S-Adenosyl-4-methylthio-2-oxobutanoate + 7,8-Diaminononanoate  (cytosol)
   Genes: Psyr_0454
   Rhea 16861, 16862; KEGG R03231; MetaNetX MNXR95806

23. Dethiobiotin synthase (DBTS), EC 6.3.3.3
   ATP + CO2 + 7,8-Diaminononanoate → ADP + Dethiobiotin + 3 H+ + Phosphate  (cytosol)
   Genes: Psyr_4683
   Rhea 15805, 15806; KEGG R03182; MetaNetX MNXR97180

24. Biotin synthase (ala-L producing) (BTS2)
   L-Cysteine + Dethiobiotin ⇌ L-Alanine + Biotin + 2 H+  (cytosol)
   MetaNetX MNXR96341

25. Dihydrofolate synthase (DHFS), EC 6.3.2.12, 6.3.2.17
   ATP + Dihydropteroate + L-Glutamate → ADP + 7,8-Dihydrofolate + H+ + Phosphate  (cytosol)
   Genes: Psyr_1665
   Rhea 23584, 23585; KEGG R02237; MetaNetX MNXR140043

26. Dihydrofolate reductase (DHFR), EC 1.5.1.3
   7,8-Dihydrofolate + H+ + Nicotinamide adenine dinucleotide phosphate - reduced ⇌ Nicotinamide adenine dinucleotide phosphate + 5,6,7,8-Tetrahydrofolate  (cytosol)
   Genes: Psyr_1021 or Psyr_3934 or Psyr_4737
   Rhea 15009, 15010; KEGG R00939; MetaNetX MNXR97401

27. Gamma-glutamylcysteine synthetase (GLUCYS), EC 6.3.2.2
   ATP + L-Cysteine + L-Glutamate → ADP + Gamma-L-Glutamyl-L-cysteine + H+ + Phosphate  (cytosol)
   Rhea 13285, 13286; KEGG R00894; MetaNetX MNXR100074

28. Glutathione synthetase (GTHS), EC 6.3.2.3
   ATP + Gamma-L-Glutamyl-L-cysteine + Glycine → ADP + Reduced glutathione + H+ + Phosphate  (cytosol)
   Genes: Psyr_0487
   Rhea 13557, 13558; KEGG R00497; MetaNetX MNXR100450

29. Formaldehyde glutathione ligase (spontaneous) (FALGTHLs), EC 4.4.1.22
   Formaldehyde + Reduced glutathione ⇌ Hydroxymethylglutathione  (cytosol)
   Genes: none (spontaneous)
   Rhea 22488, 22489; KEGG R06982; MetaNetX MNXR99239

30. Formaldehyde dehydrogenase (FALDH2), EC 1.1.1.284
   Hydroxymethylglutathione + Nicotinamide adenine dinucleotide ⇌ S-Formylglutathione + H+ + Nicotinamide adenine dinucleotide - reduced  (cytosol)
   Genes: Psyr_1367 or Psyr_2956
   Rhea 19985, 19986; KEGG R06983; MetaNetX MNXR99237

31. S-Formylglutathione hydralase (SFGTHi), EC 3.1.2.12
   S-Formylglutathione + H2O → Formate + Reduced glutathione + H+  (cytosol)
   Genes: Psyr_1368
   Rhea 14961, 14962; KEGG R00527; MetaNetX MNXR104357

32. Glutathione oxidoreductase (GTHOr), EC 1.8.1.7
   Oxidized glutathione + H+ + Nicotinamide adenine dinucleotide phosphate - reduced ⇌ 2 Reduced glutathione + Nicotinamide adenine dinucleotide phosphate  (cytosol)
   Genes: Psyr_2979
   Rhea 11740, 11741; KEGG R00115; MetaNetX MNXR100098

33. Glutamyl-tRNA synthetase (GLUTRS), EC 6.1.1.17, 6.1.1.24
   ATP + L-Glutamate + TRNA (Glu) → AMP + L-Glutamyl-tRNA(Glu) + Diphosphate  (cytosol)
   Genes: Psyr_0834 or Psyr_1977
   KEGG R05578; MetaNetX MNXR100295

34. Glutamyl-tRNA reductase (GLUTRR), EC 1.2.1.70
   L-Glutamyl-tRNA(Glu) + H+ + Nicotinamide adenine dinucleotide phosphate - reduced → L-Glutamate 1-semialdehyde + Nicotinamide adenine dinucleotide phosphate + TRNA (Glu)  (cytosol)
   Genes: Psyr_0948
   KEGG R04109; MetaNetX MNXR100294

35. Glutamate-1-semialdehyde aminotransferase (G1SAT), EC 5.4.3.8
   L-Glutamate 1-semialdehyde ⇌ 5-Amino-4-oxopentanoate  (cytosol)
   Genes: Psyr_4342
   Rhea 14265, 14266; KEGG R02272; MetaNetX MNXR99850

36. Porphobilinogen synthase (PPBNGS), EC 4.2.1.24
   2 5-Amino-4-oxopentanoate → 2 H2O + H+ + Porphobilinogen  (cytosol)
   Genes: Psyr_0292
   Rhea 24064, 24065; KEGG R00036; MetaNetX MNXR103095

37. Hydroxymethylbilane synthase (HMBS), EC 2.5.1.61, 4.3.1.8
   H2O + 4 Porphobilinogen → Hydroxymethylbilane + 4 Ammonium  (cytosol)
   Genes: Psyr_0062
   Rhea 13185, 13186; KEGG R00084; MetaNetX MNXR100658

38. Uroporphyrinogen-III synthase (UPP3S), EC 4.2.1.75
   Hydroxymethylbilane → H2O + Uroporphyrinogen III  (cytosol)
   Genes: Psyr_0061
   Rhea 18965, 18966; KEGG R03165; MetaNetX MNXR105139

39. Uroporphyrinogen methyltransferase (UPP3MT), EC 2.1.1.107
   2 S-Adenosyl-L-methionine + Uroporphyrinogen III → 2 S-Adenosyl-L-homocysteine + Dihydrosirohydrochlorin + H+  (cytosol)
   Genes: Psyr_0060 or Psyr_2098 or Psyr_3174
   Rhea 32459, 32460; KEGG R03194; MetaNetX MNXR105137

40. Sirohydrochlorin dehydrogenase (NAD) (SHCHD2), EC 1.3.1.76
   Dihydrosirohydrochlorin + Nicotinamide adenine dinucleotide → H+ + Nicotinamide adenine dinucleotide - reduced + Sirohydrochlorin  (cytosol)
   Genes: Psyr_3174
   Rhea 15613, 15614; KEGG R03947; MetaNetX MNXR104373

41. Sirohydrochlorin ferrochelatase (SHCHF), EC 4.99.1.4
   Fe2+ + Sirohydrochlorin → 3 H+ + Siroheme  (cytosol)
   Genes: Psyr_3174
   Rhea 24360, 24361; KEGG R02864; MetaNetX MNXR104375

42. Uroporphyrinogen decarboxylase (uroporphyrinogen III) (UPPDC1), EC 4.1.1.37
   4 H+ + Uroporphyrinogen III → 4 CO2 + Coproporphyrinogen III  (cytosol)
   Genes: Psyr_0414
   Rhea 19865, 19866; KEGG R03197; MetaNetX MNXR105140

43. Coproporphyrinogen oxidase (O2 required) (CPPPGO), EC 1.3.3.3
   Coproporphyrinogen III + 2 H+ + O2 → 2 CO2 + 2 H2O + Protoporphyrinogen IX  (cytosol)
   Genes: Psyr_0024
   Rhea 18257, 18258; KEGG R03220; MetaNetX MNXR96880

44. Protoporphyrinogen oxidase (aerobic) (PPPGO), EC 1.3.3.4
   1.5 O2 + Protoporphyrinogen IX → 3 H2O + Protoporphyrin  (cytosol)
   Genes: Psyr_0059 or Psyr_0950 or Psyr_4570
   MetaNetX MNXR103128

45. Ferrochelatase (FCLT), EC 4.99.1.1
   Fe2+ + Protoporphyrin → 2 H+ + Protoheme  (cytosol)
   Genes: Psyr_0967 or Psyr_3369
   Rhea 22584, 22585; KEGG R00310; MetaNetX MNXR99471

46. Heme O synthase (HEMEOS), EC 2.5.1.-
   Farnesyl diphosphate + H2O + Protoheme → Heme O C49H56FeN4O5 + Diphosphate  (cytosol)
   Genes: Psyr_1145
   Rhea 28070, 28071; KEGG R07411; MetaNetX MNXR100596

47. Oxygen Independent coproporphyrinogen-III oxidase (CPPPGO2), EC 1.3.98.3, 1.3.99.22
   2 S-Adenosyl-L-methionine + Coproporphyrinogen III → 2 CO2 + 2 5'-Deoxyadenosine + 2 L-Methionine + Protoporphyrinogen IX  (cytosol)
   Genes: Psyr_0471 or Psyr_3423
   Rhea 15425, 15426; KEGG R06895; MetaNetX MNXR96881

48. 5'-deoxyadenosine nuclosidase (5DOAN)
   5'-Deoxyadenosine + H2O → 5'-deoxyribose + Adenine  (cytosol)
   Rhea 29859, 29860; MetaNetX MNXR95069

49. GSEALD
   L-Glutamate 1-semialdehyde + H2O + Nicotinamide adenine dinucleotide phosphate → L-Glutamate + 2 H+ + Nicotinamide adenine dinucleotide phosphate - reduced  (cytosol)

50. O-Phospho-4-hydroxy-L-threonine:2-oxoglutarate aminotransferase (OHPBAT), EC 2.6.1.52
   L-Glutamate + 2-Oxo-3-hydroxy-4-phosphobutanoate ⇌ 2-Oxoglutarate + O-Phospho-4-hydroxy-L-threonine  (cytosol)
   Genes: Psyr_3646
   Rhea 16573, 16574; KEGG R05085; MetaNetX MNXR102169

51. 4-Hydroxy-L-threonine synthase (4HTHRS), EC 4.2.3.1
   H2O + O-Phospho-4-hydroxy-L-threonine → 4-Hydroxy-L-threonine + Phosphate  (cytosol)
   Genes: Psyr_1291
   Rhea 30659, 30660; KEGG R05086; MetaNetX MNXR95024

52. 4-Hydroxy-L-threonine kinase (4HTHRK), EC 2.7.1
   4-Hydroxy-L-threonine + ATP → ADP + H+ + O-Phospho-4-hydroxy-L-threonine  (cytosol)
   Rhea 28787, 28788; MetaNetX MNXR95023

53. Adenosyl cobinamide kinase (ADOCBIK), EC 2.7.1.156
   Adenosyl cobinamide + ATP → Adenosyl cobinamide phosphate + ADP + H+  (cytosol)
   Genes: Psyr_3675
   KEGG R05221; MetaNetX MNXR95465

54. S-adenosylmethione:2-demthylmenaquinole methyltransferase (menaquinone 8) (AMMQLT8), EC 2.1.1.163
   2-Demethylmenaquinol 8 + S-Adenosyl-L-methionine → S-Adenosyl-L-homocysteine + H+ + Menaquinol 8  (cytosol)
   Genes: Psyr_0427
   Rhea 30063, 30064; MetaNetX MNXR95819

55. S-adenosylmethione:2-demethylmenaquinone methyltransferase (AMMQT8_2)
   2-Demethylmenaquinone 8 + S-Adenosyl-L-methionine → S-Adenosyl-L-homocysteine + H+ + Menaquinone 8  (cytosol)
   Genes: Psyr_0427
   MetaNetX MNXR95823

56. 4-amino-2-methyl-5-phosphomethylpyrimidine synthetase (AMPMS2)
   5-amino-1-(5-phospho-D-ribosyl)imidazole + H2O + Nicotinamide adenine dinucleotide → 4-Amino-2-methyl-5-phosphomethylpyrimidine + 2 Formate + 3 H+ + Nicotinamide adenine dinucleotide - reduced  (cytosol)
   Genes: Psyr_0544
   MetaNetX MNXR142626

57. Phosphomethylpyrimidine kinase (PMPK), EC 2.7.4.7
   4-Amino-2-methyl-5-phosphomethylpyrimidine + ATP → 2-Methyl-4-amino-5-hydroxymethylpyrimidine diphosphate + ADP  (cytosol)
   Genes: Psyr_4340
   MetaNetX MNXR143305

58. 2-Methyl-4-amino-5-hydroxymethylpyrimidine diphosphatase (2MAHMP)
   2-Methyl-4-amino-5-hydroxymethylpyrimidine diphosphate + H2O → 4-Amino-2-methyl-5-phosphomethylpyrimidine + H+ + Phosphate  (cytosol)
   Genes: Psyr_2404 or Psyr_3189
   MetaNetX MNXR142616

59. L-aspartate oxidase (ASPO3)
   L-Aspartate + Ubiquinone-8 → H+ + Iminoaspartate + Ubiquinol-8  (cytosol)
   Genes: Psyr_3959
   Rhea 28683, 28684; MetaNetX MNXR96091

60. Quinolinate synthase (QULNS), EC 2.5.1.72
   Dihydroxyacetone phosphate + Iminoaspartate → 2 H2O + Phosphate + Quinolinate  (cytosol)
   Genes: Psyr_1542
   Rhea 25888, 25889; KEGG R04292; MetaNetX MNXR103400

61. Nicotinate-nucleotide diphosphorylase (carboxylating) (NNDPR), EC 2.4.2.19
   2 H+ + 5-Phospho-alpha-D-ribose 1-diphosphate + Quinolinate → CO2 + Nicotinate D-ribonucleotide + Diphosphate  (cytosol)
   Genes: Psyr_0815
   Rhea 12733, 12734; KEGG R03348; MetaNetX MNXR101980

62. L-aspartate oxidase (ASPO5), EC 1.5.99
   L-Aspartate + Fumarate → H+ + Iminoaspartate + Succinate  (cytosol)
   Genes: Psyr_3959
   Rhea 30043, 30044; MetaNetX MNXR96093

63. L-aspartate oxidase (ASPO6), EC 1.4.3.16
   L-Aspartate + O2 → Hydrogen peroxide + H+ + Iminoaspartate  (cytosol)
   Genes: Psyr_3959
   Rhea 25876, 25877; KEGG R00481; MetaNetX MNXR96094

64. 6-carboxyhexanoate-CoA ligase (CHCOAL), EC 6.2.1.14
   ATP + Coenzyme A + Pimelate → AMP + Pimeloyl-CoA + Diphosphate  (cytosol)
   Rhea 14781, 14782; KEGG R03209; MetaNetX MNXR96667

65. Chorismate pyruvate lyase (CHRPL), EC 4.1.3.40
   Chorismate → 4-Hydroxybenzoate + Pyruvate  (cytosol)
   Genes: Psyr_5030
   Rhea 16505, 16506; KEGG R01302; MetaNetX MNXR96711

66. Hydroxybenzoate octaprenyltransferase (HBZOPT), EC 2.5.1.39
   4-Hydroxybenzoate + All-trans-Octaprenyl diphosphate → 3-Octaprenyl-4-hydroxybenzoate + Diphosphate  (cytosol)
   Genes: Psyr_5031
   Rhea 27782, 27783; KEGG R05615; MetaNetX MNXR100566

67. Octaprenyl-hydroxybenzoate decarboxylase (OPHBDC), EC 4.1.1.98
   3-Octaprenyl-4-hydroxybenzoate + H+ → 2-Octaprenylphenol + CO2  (cytosol)
   Genes: Psyr_0302 or Psyr_0631
   Rhea 27778, 27779; KEGG R04986; MetaNetX MNXR102201

68. 2-Octaprenylphenol hydroxylase (OPHHX)
   2-Octaprenylphenol + 0.5 O2 → 2-Octaprenyl-6-hydroxyphenol  (cytosol)
   Genes: Psyr_0387
   MetaNetX MNXR102203

69. Cob I yrinate a c diamide adenosyltransferase 1 (COB1NDAAT1)
   ATP + Cob-I-yrinate-a-c-diamide + H+ ⇌ Adenosyl-cobyrinate-a-c-diamide + Inorganic triphosphate  (cytosol)
   Genes: Psyr_3334
   MetaNetX MNXR96816

70. Cob I yrinate a c diamide adenosyltransferase 2 (COB1NDAAT2)
   ATP + Cob-I-yrinate-a-c-diamide + H2O → Adenosyl-cobyrinate-a-c-diamide + Phosphate + Diphosphate  (cytosol)
   MetaNetX MNXR96817

71. 3,4-Dihydroxy-2-butanone-4-phosphate synthase (DB4PS), EC 4.1.99.12
   D-Ribulose 5-phosphate → 3,4-dihydroxy-2-butanone 4-phosphate + Formate  (cytosol)
   Genes: Psyr_2402 or Psyr_4460
   KEGG R07281; MetaNetX MNXR97178

72. Riboflavin synthase (RBFSa), EC 2.5.1.78, 2.5.1.9
   4-(1-D-Ribitylamino)-5-aminouracil + 3,4-dihydroxy-2-butanone 4-phosphate → 6,7-Dimethyl-8-(1-D-ribityl)lumazine + 2 H2O + Phosphate  (cytosol)
   Genes: Psyr_3558 or Psyr_4461
   KEGG R04457; MetaNetX MNXR97501

73. Riboflavin synthase (RBFSb), EC 2.5.1.9
   2 6,7-Dimethyl-8-(1-D-ribityl)lumazine → 4-(1-D-Ribitylamino)-5-aminouracil + Riboflavin C17H20N4O6  (cytosol)
   Genes: Psyr_3558 or Psyr_4459
   Rhea 20772, 20773; KEGG R00066; MetaNetX MNXR103430

74. Flavin reductase (FLVR), EC 1.5.1.30, 1.5.1.41
   H+ + Nicotinamide adenine dinucleotide phosphate - reduced + Riboflavin C17H20N4O6 → Nicotinamide adenine dinucleotide phosphate + Reduced riboflavin  (cytosol)
   Rhea 19377, 19378; KEGG R05707; MetaNetX MNXR99601

75. Riboflavin kinase (RBFK), EC 2.7.1.26
   ATP + Riboflavin C17H20N4O6 → ADP + FMN C17H19N4O9P + H+  (cytosol)
   Genes: Psyr_0709
   Rhea 14357, 14358; KEGG R00549; MetaNetX MNXR103429

76. FMN adenylyltransferase (FMNAT), EC 2.7.7.2
   ATP + FMN C17H19N4O9P + H+ → Flavin adenine dinucleotide oxidized + Diphosphate  (cytosol)
   Genes: Psyr_0709
   Rhea 17237, 17238; KEGG R00161; MetaNetX MNXR95501

77. FMN reductase (FMNRx), EC 1.5.1.-, 1.5.1.36, 1.5.1.39, 1.5.1.41, 1.5.1.42
   FMN C17H19N4O9P + H+ + Nicotinamide adenine dinucleotide - reduced → Reduced FMN + Nicotinamide adenine dinucleotide  (cytosol)
   Genes: Psyr_4277
   Rhea 21620, 21621; KEGG R05705; MetaNetX MNXR99607

78. FMN reductase (FMNRx2), EC 1.5.1.-, 1.5.1.38, 1.5.1.39
   FMN C17H19N4O9P + H+ + Nicotinamide adenine dinucleotide phosphate - reduced → Reduced FMN + Nicotinamide adenine dinucleotide phosphate  (cytosol)
   Genes: Psyr_1501
   Rhea 21624, 21625; KEGG R05706; MetaNetX MNXR99597

79. 2 3 dihydroxybenzoylserine hydrolase (DHBSH_1)
   2,3-dihydroxybenzoylserine + H2O → 2,3-Dihydroxybenzoate + L-Serine  (cytosol)
   MetaNetX MNXR97370

80. 2,3-dihydro-2,3-dihydroxybenzoate dehydrogenase (DHBD), EC 1.3.1.28
   2,3-Dihydro-2,3-dihydroxybenzoate + Nicotinamide adenine dinucleotide ⇌ 2,3-Dihydroxybenzoate + H+ + Nicotinamide adenine dinucleotide - reduced  (cytosol)
   Genes: Psyr_0423 or Psyr_2456
   Rhea 23824, 23825; KEGG R01505; MetaNetX MNXR97368

81. 2,3-dihydroxybenzoate adenylate synthase (DHBS), EC 2.7.7.58
   2,3-Dihydroxybenzoate + ATP + H+ → (2,3-Dihydroxybenzoyl)adenylate + Diphosphate  (cytosol)
   Rhea 20229, 20230; KEGG R01504; MetaNetX MNXR97369

82. Enterochelin synthase (ENTCS)
   3 (2,3-Dihydroxybenzoyl)adenylate + 3 L-seryl-AMP → 6 AMP + Enterochelin + 10 H+  (cytosol)
   Rhea 28566, 28567; MetaNetX MNXR97933

83. (L-seryl)adenylate synthase (SERASr)
   ATP + H+ + L-Serine ⇌ Diphosphate + L-seryl-AMP  (cytosol)
   Genes: Psyr_4662
   Rhea 28570, 28571; MetaNetX MNXR104332

84. Dihydromonapterin reductase (DHMPTR)
   Dihydromonapterin + H+ + Nicotinamide adenine dinucleotide phosphate - reduced → Nicotinamide adenine dinucleotide phosphate + Tetrahydromonapterin  (cytosol)
   Genes: Psyr_1021
   MetaNetX MNXR97405

85. 1,4-dihydroxy-2-napthoyl-CoA synthase (DHNCOAS)
   H+ + O-Succinylbenzoyl-CoA → 1,4-dihydroxy-2-napthoyl-CoA + H2O  (cytosol)
   MetaNetX MNXR97412

86. 1,4-dihydroxy-2-napthoyl-CoA thioesterase (DHNCOAT)
   1,4-dihydroxy-2-napthoyl-CoA + H2O → Coenzyme A + 1,4-Dihydroxy-2-naphthoate + H+  (cytosol)
   Genes: Psyr_0431 or Psyr_1411 or Psyr_2025
   MetaNetX MNXR97413

87. 1-hydroxy-2-methyl-2-(E)-butenyl 4-diphosphate reductase (dmpp) (DMPPS), EC 1.17.1.2
   1-hydroxy-2-methyl-2-(E)-butenyl 4-diphosphate + H+ + Nicotinamide adenine dinucleotide - reduced → Dimethylallyl diphosphate + H2O + Nicotinamide adenine dinucleotide  (cytosol)
   Genes: Psyr_0713 or Psyr_3642
   MetaNetX MNXR97524

88. Dimethylallyltranstransferase (DMATT), EC 2.5.1.1
   Dimethylallyl diphosphate + Isopentenyl diphosphate → Geranyl diphosphate + Diphosphate  (cytosol)
   Genes: Psyr_0605
   Rhea 22408, 22409; KEGG R01658; MetaNetX MNXR97512

89. Geranyltranstransferase (GRTT), EC 2.5.1.10
   Geranyl diphosphate + Isopentenyl diphosphate → Farnesyl diphosphate + Diphosphate  (cytosol)
   Genes: Psyr_0605
   Rhea 19361, 19362; KEGG R02003; MetaNetX MNXR99634

90. Octaprenyl pyrophosphate synthase (OCTDPS), EC 2.5.1.90
   Farnesyl diphosphate + 5 Isopentenyl diphosphate → All-trans-Octaprenyl diphosphate + 5 Diphosphate  (cytosol)
   Genes: Psyr_0700
   Rhea 27798, 27799; KEGG R09248; MetaNetX MNXR102153

91. Undecaprenyl diphosphate synthase (UDCPDPS), EC 2.5.1.31
   Farnesyl diphosphate + 8 Isopentenyl diphosphate + H+ → 8 Diphosphate + Undecaprenyl diphosphate  (cytosol)
   Genes: Psyr_1347
   MetaNetX MNXR105043

92. Isopentenyl-diphosphate D-isomerase (IPDDI), EC 5.3.3.2
   Isopentenyl diphosphate ⇌ Dimethylallyl diphosphate  (cytosol)
   Genes: Psyr_4379
   Rhea 23284, 23285; KEGG R01123; MetaNetX MNXR100796

93. Erythrose 4-phosphate dehydrogenase (E4PD), EC 1.2.1.72
   D-Erythrose 4-phosphate + H2O + Nicotinamide adenine dinucleotide ⇌ 4-Phospho-D-erythronate + 2 H+ + Nicotinamide adenine dinucleotide - reduced  (cytosol)
   Genes: Psyr_4791
   Rhea 12056, 12057; KEGG R01825; MetaNetX MNXR97842

94. Erythronate 4-phosphate (4per) dehydrogenase (PERD), EC 1.1.1.290
   4-Phospho-D-erythronate + Nicotinamide adenine dinucleotide ⇌ H+ + Nicotinamide adenine dinucleotide - reduced + 2-Oxo-3-hydroxy-4-phosphobutanoate  (cytosol)
   Genes: Psyr_1828
   Rhea 18829, 18830; KEGG R04210; MetaNetX MNXR102495

95. GDP diphosphokinase (GDPDPK), EC 2.7.6.5
   ATP + GDP → AMP + H+ + Guanosine 3',5'-bis(diphosphate)  (cytosol)
   Genes: Psyr_0209 or Psyr_3695 or Psyr_4976
   Rhea 28098, 28099; MetaNetX MNXR100088

96. Guanosine-3',5'-bis(diphosphate) 3'-diphosphatase (PPGPPDP), EC 3.1.7.2
   H2O + Guanosine 3',5'-bis(diphosphate) → GDP + Diphosphate  (cytosol)
   Genes: Psyr_0209 or Psyr_4976
   Rhea 14253, 14254; KEGG R00336; MetaNetX MNXR103109

97. Glutathione hydralase (periplasmic) (GTHRDHpp), EC 3.4.19.13
   Reduced glutathione + H2O → Cys Gly + L-Glutamate  (periplasm)
   Genes: Psyr_0691
   Rhea 28807, 28808; KEGG R00494; MetaNetX MNXR100136

98. GTP cyclohydrolase I (GTPCI), EC 3.5.4.16
   GTP + H2O → 2-Amino-4-hydroxy-6-(erythro-1,2,3-trihydroxypropyl)dihydropteridine triphosphate + Formate + H+  (cytosol)
   Genes: Psyr_1020 or Psyr_1845 or Psyr_2269
   Rhea 17473, 17474; KEGG R00424; MetaNetX MNXR100453

99. Dihydroneopterin triphosphate pyrophosphatase (DNTPPA), EC 3.6.1.67
   2-Amino-4-hydroxy-6-(erythro-1,2,3-trihydroxypropyl)dihydropteridine triphosphate + H2O → Dihydroneopterin monophosphate + H+ + Diphosphate  (cytosol)
   Genes: Psyr_2430 or Psyr_4091 or Psyr_4843 or Psyr_4948
   Rhea 25302, 25303; KEGG R04638; MetaNetX MNXR97680

100. Dihydroneopterin monophosphate dephosphorylase (DNMPPA), EC 3.6.1.-
   Dihydroneopterin monophosphate + H2O → Dihydroneopterin + Phosphate  (cytosol)
   Genes: Psyr_1452 or Psyr_4843 or Psyr_4948
   Rhea 25306, 25307; KEGG R04621; MetaNetX MNXR126238

101. GTP cyclohydrolase II (25drapp) (GTPCII2), EC 3.5.4.25
   GTP + 3 H2O → 2,5-Diamino-6-(ribosylamino)-4-(3H)-pyrimidinone 5'-phosphate + Formate + 2 H+ + Diphosphate  (cytosol)
   Genes: Psyr_2402 or Psyr_4456 or Psyr_4460
   Rhea 23704, 23705; KEGG R00425; MetaNetX MNXR100455

102. Diaminohydroxyphosphoribosylaminopryrimidine deaminase (25drapp) (DHPPDA2), EC 3.5.4.26
   2,5-Diamino-6-(ribosylamino)-4-(3H)-pyrimidinone 5'-phosphate + H2O + H+ → 5-Amino-6-(5'-phosphoribosylamino)uracil + Ammonium  (cytosol)
   Genes: Psyr_4462
   Rhea 21868, 21869; KEGG R03459; MetaNetX MNXR97435

103. 5-amino-6-(5-phosphoribosylamino)uracil reductase (APRAUR), EC 1.1.1.193
   5-Amino-6-(5'-phosphoribosylamino)uracil + H+ + Nicotinamide adenine dinucleotide phosphate - reduced → 5-Amino-6-(5'-phosphoribitylamino)uracil + Nicotinamide adenine dinucleotide phosphate  (cytosol)
   Genes: Psyr_4462
   Rhea 17845, 17846; KEGG R03458; MetaNetX MNXR95898

104. Pyrimidine phosphatase (PMDPHT), EC 3.1.3.-, 3.1.3.104
   5-Amino-6-(5'-phosphoribitylamino)uracil + H2O → 4-(1-D-Ribitylamino)-5-aminouracil + Phosphate  (cytosol)
   Genes: Psyr_0186 or Psyr_2024
   Rhea 25197, 25198; KEGG R07280; MetaNetX MNXR96145

105. GTP diphosphokinase (GTPDPK), EC 2.7.6.5
   ATP + GTP → AMP + Guanosine 3'-diphosphate 5'-triphosphate + H+  (cytosol)
   Genes: Psyr_3695 or Psyr_4976
   Rhea 22088, 22089; KEGG R00429; MetaNetX MNXR100457

106. Guanosine 3'-diphosphate 5'-triphosphate 3'-diphosphatase (GDPTPDP), EC 3.1.7.2
   Guanosine 3'-diphosphate 5'-triphosphate + H2O → GTP + Diphosphate  (cytosol)
   Genes: Psyr_0209 or Psyr_4976
   Rhea 33055, 33056; MetaNetX MNXR100094

107. Guanosine-5'-triphosphate,3'-diphosphate diphosphatase (GTPDPDP), EC 3.6.1.11, 3.6.1.40
   Guanosine 3'-diphosphate 5'-triphosphate + H2O → H+ + Phosphate + Guanosine 3',5'-bis(diphosphate)  (cytosol)
   Genes: Psyr_0294
   Rhea 13073, 13074; KEGG R03409; MetaNetX MNXR100099

108. Hydroxymethylpyrimidine kinase (ATP) (HMPK1), EC 2.7.1.49
   4-Amino-5-hydroxymethyl-2-methylpyrimidine + ATP → 4-Amino-2-methyl-5-phosphomethylpyrimidine + ADP + H+  (cytosol)
   Genes: Psyr_1015 or Psyr_4340
   MetaNetX MNXR143164

109. Isochorismate synthase (ICHORS), EC 5.4.4.2
   Chorismate ⇌ Isochorismate  (cytosol)
   Rhea 18985, 18986; KEGG R01717; MetaNetX MNXR100784

110. Isochorismatase (ICHORT), EC 3.3.2.1
   H2O + Isochorismate → 2,3-Dihydro-2,3-dihydroxybenzoate + Pyruvate  (cytosol)
   Genes: Psyr_1849 or Psyr_1893
   Rhea 11112, 11113; KEGG R03037; MetaNetX MNXR100785

111. 1-hydroxy-2-methyl-2-(E)-butenyl 4-diphosphate reductase (ipdp) (IPDPS), EC 1.17.1.2
   1-hydroxy-2-methyl-2-(E)-butenyl 4-diphosphate + H+ + Nicotinamide adenine dinucleotide - reduced → H2O + Isopentenyl diphosphate + Nicotinamide adenine dinucleotide  (cytosol)
   Genes: Psyr_0713 or Psyr_3642
   MetaNetX MNXR100874

112. L threonine kinase (LTHRK), EC 2.7.1.177
   ATP + L-Threonine → ADP + H+ + L-Threonine O-3-phosphate  (cytosol)
   Genes: Psyr_2101
   Rhea 33707, 33708; KEGG R06531; MetaNetX MNXR101251

113. 3-methyl-2-oxobutanoate hydroxymethyltransferase (MOHMT), EC 2.1.2.11
   3-Methyl-2-oxobutanoate + H2O + 5,10-Methylenetetrahydrofolate → 2-Dehydropantoate + 5,6,7,8-Tetrahydrofolate  (cytosol)
   Genes: Psyr_0828
   Rhea 11824, 11825; KEGG R01226; MetaNetX MNXR101702

114. 2-dehydropantoate 2-reductase (DPR), EC 1.1.1.169
   2-Dehydropantoate + H+ + Nicotinamide adenine dinucleotide phosphate - reduced → Nicotinamide adenine dinucleotide phosphate + (R)-Pantoate  (cytosol)
   Genes: Psyr_2074 or Psyr_4088
   Rhea 16233, 16234; KEGG R02472; MetaNetX MNXR97779

115. Pantothenate synthase (PANTS), EC 6.3.2.1
   Beta-Alanine + ATP + (R)-Pantoate → AMP + H+ + (R)-Pantothenate + Diphosphate  (cytosol)
   Genes: Psyr_0827
   Rhea 10912, 10913; KEGG R02473; MetaNetX MNXR102345

116. Pantothenate kinase (PNTK), EC 2.7.1.33
   ATP + (R)-Pantothenate → D-4'-Phosphopantothenate + ADP + H+  (cytosol)
   Genes: Psyr_4563
   Rhea 16373, 16374; KEGG R03018; MetaNetX MNXR103050

117. Phosphopantothenate-cysteine ligase (PPNCL2), EC 6.3.2.5
   D-4'-Phosphopantothenate + CTP + L-Cysteine → N-((R)-4-Phosphopantothenoyl)-L-cysteine + CMP + H+ + Diphosphate  (cytosol)
   Genes: Psyr_0221
   Rhea 19397, 19398; KEGG R04231; MetaNetX MNXR103119

118. Phosphopantothenoylcysteine decarboxylase (PPCDC), EC 4.1.1.36
   N-((R)-4-Phosphopantothenoyl)-L-cysteine + H+ → CO2 + Pantetheine 4'-phosphate  (cytosol)
   Genes: Psyr_0221
   Rhea 16793, 16794; KEGG R03269; MetaNetX MNXR103098

119. Pantetheine-phosphate adenylyltransferase (PTPATi), EC 2.7.7.3
   ATP + H+ + Pantetheine 4'-phosphate → Dephospho-CoA + Diphosphate  (cytosol)
   Genes: Psyr_4758
   Rhea 19801, 19802; KEGG R03035; MetaNetX MNXR95892

120. Dephospho-CoA kinase (DPCOAK), EC 2.7.1.24
   ATP + Dephospho-CoA → ADP + Coenzyme A + H+  (cytosol)
   Genes: Psyr_0795
   Rhea 18245, 18246; KEGG R00130; MetaNetX MNXR97762

121. NAD diphosphatase (NADDP), EC 3.6.1.22, 3.6.1.9
   H2O + Nicotinamide adenine dinucleotide → AMP + 2 H+ + NMN  (cytosol)
   Genes: Psyr_1272 or Psyr_1605 or Psyr_1819 or Psyr_2404 or Psyr_2453 or Psyr_2640
   Rhea 11800, 11801; KEGG R00103; MetaNetX MNXR101861

122. Nicotinamide-nucleotide adenylyltransferase (NMNAT), EC 2.7.7.1, 2.7.7.18
   ATP + H+ + NMN → Nicotinamide adenine dinucleotide + Diphosphate  (cytosol)
   Genes: Psyr_4368
   Rhea 21360, 21361; KEGG R00137; MetaNetX MNXR95841

123. Nicotinamide-nucleotide amidase (NMNDA), EC 3.5.1.42
   H2O + NMN → Ammonium + Nicotinate D-ribonucleotide  (cytosol)
   Genes: Psyr_1377
   Rhea 12400, 12401; KEGG R02322; MetaNetX MNXR101969

124. NMN nucleosidase (NMNN), EC 3.2.2.14
   H2O + NMN → H+ + Nicotinamide + Alpha-D-Ribose 5-phosphate  (cytosol)
   Genes: Psyr_2157
   MetaNetX MNXR101971

125. Nicotinamidase (NNAM), EC 3.5.1.19
   H2O + Nicotinamide → Nicotinate + Ammonium  (cytosol)
   Genes: Psyr_3125
   Rhea 14545, 14546; KEGG R01268; MetaNetX MNXR101977

126. Nicotinic acid mononucleotide pyrophosphorylase (NAMNPP), EC 6.3.4.21
   ATP + H2O + Nicotinate + 5-Phospho-alpha-D-ribose 1-diphosphate → ADP + Nicotinate D-ribonucleotide + Phosphate + Diphosphate  (cytosol)
   Genes: Psyr_0595
   Rhea 36163, 36164; KEGG R01724; MetaNetX MNXR101909

127. PDBL_4
   Dihydroxyacetone phosphate + L-Glutamine + Alpha-D-Ribose 5-phosphate → L-Glutamate + 3 H2O + H+ + Phosphate + Pyridoxal 5'-phosphate  (cytosol)

128. NAD kinase (NADK), EC 2.7.1.23
   ATP + Nicotinamide adenine dinucleotide → ADP + H+ + Nicotinamide adenine dinucleotide phosphate  (cytosol)
   Genes: Psyr_1685
   Rhea 18629, 18630; KEGG R00104; MetaNetX MNXR101882

129. NAD nucleosidase (NADN), EC 3.2.2.5, 3.2.2.6, 3.5.1.-
   H2O + Nicotinamide adenine dinucleotide → ADPribose + H+ + Nicotinamide  (cytosol)
   Rhea 16301, 16302; KEGG R00102; MetaNetX MNXR101888

130. NAD synthase (nh3) (NADS1), EC 6.3.1.5, 6.3.5.1
   ATP + Deamino-NAD+ + Ammonium → AMP + H+ + Nicotinamide adenine dinucleotide + Diphosphate  (cytosol)
   Genes: Psyr_0594 or Psyr_2231
   Rhea 21188, 21189; KEGG R00189; MetaNetX MNXR101897

131. Pyridoxine kinase (PYDXNK), EC 2.7.1.35
   ATP + Pyridoxine → ADP + H+ + Pyridoxine 5'-phosphate  (cytosol)
   Genes: Psyr_5070
   Rhea 25108, 25109; KEGG R01909; MetaNetX MNXR103362

Genes: Psyr_2404, Psyr_3189, Psyr_1291, Psyr_1650, Psyr_2080, Psyr_3675, Psyr_3557, Psyr_0454, Psyr_0427, Psyr_0544, Psyr_4462, Psyr_3959, Psyr_0945, Psyr_5030, Psyr_3334, Psyr_0024, Psyr_0471, Psyr_3423, Psyr_2402, Psyr_4460, Psyr_4683, Psyr_0423, Psyr_2456, Psyr_1021, Psyr_3934, Psyr_4737, Psyr_1665, Psyr_0431, Psyr_1411, Psyr_2025, Psyr_0605, Psyr_0713, Psyr_3642, Psyr_1452, Psyr_4843, Psyr_4948, Psyr_2430, Psyr_4091, Psyr_0795, Psyr_2074, Psyr_4088, Psyr_1349, Psyr_0604, Psyr_4791, Psyr_1367, Psyr_2956, Psyr_0967, Psyr_3369, Psyr_0709, Psyr_4277, Psyr_1501, Psyr_4342, Psyr_0209, Psyr_3695, Psyr_4976, Psyr_0948, Psyr_0834, Psyr_1977, Psyr_2979, Psyr_0691, Psyr_0487, Psyr_1020, Psyr_1845, Psyr_2269, Psyr_4456, Psyr_0294, Psyr_5031, Psyr_1145, Psyr_0062, Psyr_1015, Psyr_4340, Psyr_1849, Psyr_1893, Psyr_4379, Psyr_2101, Psyr_1365, Psyr_0828, Psyr_1272, Psyr_1605, Psyr_1819, Psyr_2453, Psyr_2640, Psyr_1685, Psyr_0594, Psyr_2231, Psyr_0595, Psyr_4368, Psyr_1377, Psyr_2157, Psyr_3125, Psyr_0815, Psyr_0700, Psyr_3646, Psyr_0302, Psyr_0631, Psyr_0387, Psyr_0827, Psyr_3853, Psyr_3948, Psyr_4626, Psyr_1828, Psyr_0186, Psyr_2024, Psyr_4563, Psyr_0292, Psyr_0221, Psyr_0059, Psyr_0950, Psyr_4570, Psyr_4758, Psyr_5070, Psyr_2987, Psyr_1542, Psyr_3558, Psyr_4461, Psyr_4459, Psyr_4662, Psyr_1368, Psyr_3174, Psyr_0472, Psyr_1333, Psyr_0134, Psyr_4740, Psyr_4741, Psyr_4816, Psyr_1237, Psyr_4457, Psyr_4341, Psyr_1347, Psyr_0060, Psyr_2098, Psyr_0061, Psyr_0414